Reactions with no subsystem in Limosilactobacillus fermentum (part 1 of 2)
Subsystem of Lactobacillus fermentum strain NCDC 400 (Tjmoutinho/Lactobacillus), a genome-scale metabolic model of Limosilactobacillus fermentum. It holds 276 reactions and 221 genes.

1. N-Acyl-L-aspartate amidohydrolase (rxn00390_c), EC 3.5.1.15
   H2O + N-Acyl-L-aspartate <-> L-Aspartate + Carboxylic acid  (cytosol)
   Genes: 1613_._168_._peg_._1290 or 1613_._168_._peg_._2027

2. aminopeptidase (rxn12637_c), EC 3.4.13.18
   H2O + gly-asp-L <-> Glycine + L-Aspartate  (cytosol)
   Genes: 1613_._168_._peg_._518 or 1613_._168_._peg_._1991

3. Gly-Phe aminopeptidase (rxn12846_c), EC 3.4.11.2
   H2O + Gly-Phe <-> Glycine + L-Phenylalanine  (cytosol)
   Genes: 1613_._168_._peg_._518 or 1613_._168_._peg_._1991

4. aminopeptidase (rxn12641_c), EC 3.4.13.18
   H2O + L-alanylglycine <-> Glycine + L-Alanine  (cytosol)
   Genes: 1613_._168_._peg_._518 or 1613_._168_._peg_._1991

5. Gly-Try aminopeptidase (rxn12847_c), EC 3.4.11.2
   H2O + Gly-Tyr <-> Glycine + L-Tyrosine  (cytosol)
   Genes: 1613_._168_._peg_._518 or 1613_._168_._peg_._1991

6. aminopeptidase (rxn12646_c), EC 3.4.13.18
   H2O + Gly-Gln <-> Glycine + L-Glutamine  (cytosol)
   Genes: 1613_._168_._peg_._518 or 1613_._168_._peg_._1991

7. Gly-Cys aminopeptidase (rxn12844_c), EC 3.4.11.2
   H2O + Gly-Cys <-> Glycine + L-Cysteine  (cytosol)
   Genes: 1613_._168_._peg_._518 or 1613_._168_._peg_._1991

8. methionyl aminopeptidase (rxn12634_c)
   H2O + gly-glu-L <-> L-Glutamate + Glycine  (cytosol)
   Genes: 1613_._168_._peg_._518 or 1613_._168_._peg_._1991

9. 10-Formyltetrahydrofolate:L-glutamate ligase (ADP-forming) (rxn01210_c), EC 6.3.2.12, 6.3.2.17
   ATP + L-Glutamate + 10-Formyltetrahydrofolate -> ADP + Phosphate + H+ + 10-Formyl-THF-L-glutamate  (cytosol)
   Genes: (1613_._168_._peg_._1773 or 1613_._168_._peg_._710) and (1613_._168_._peg_._1773 or 1613_._168_._peg_._710)

10. methionyl aminopeptidase (rxn12640_c)
   H2O + ala-L-glu-L <-> L-Glutamate + L-Alanine  (cytosol)
   Genes: 1613_._168_._peg_._518 or 1613_._168_._peg_._1991

11. 4-Hydroxy-L-glutamate:2-oxoglutarate aminotransferase (rxn02339_c), EC 2.6.1.23
   2-Oxoglutarate + 4-Hydroxy-L-glutamate <-> L-Glutamate + 4-Hydroxy-2-oxoglutarate  (cytosol)
   Genes: 1613_._168_._peg_._132 or 1613_._168_._peg_._1440 or 1613_._168_._peg_._203 or 1613_._168_._peg_._92 or 1613_._168_._peg_._959

12. ATP:L-glutamate 1-phosphotransferase (rxn00181_c), EC 2.7.2.13
   ATP + L-Glutamate + H+ <-> ADP + L-Glutamyl 1-phosphate  (cytosol)
   Genes: 1613_._168_._peg_._374

13. GramPositiveBiomass auto biomass (bio1)
   41.2914 ATP + 0.00793966 NAD + 0.00793966 NADP + 0.00793966 CoA + 0.00793966 FAD + 0.00793966 Pyridoxal phosphate + 0.00793966 S-Adenosyl-L-methionine + 0.261005 L-Glutamate + 0.00793966 Heme + 0.00793966 Mn2+ + 0.409331 Glycine + 0.00793966 Zn2+ + 0.267561 L-Alanine + 0.0424026 GTP + 0.323695 L-Lysine + 0.148326 L-Aspartate + 0.00793966 GSH + 0.00793966 Sulfate + 0.193398 L-Arginine + 0.0261242 CTP + 0.261005 L-Glutamine + 0.216753 L-Serine + 0.00793966 TPP + 0.00793966 Cu2+ + 0.113498 L-Methionine + 0.0282247 UTP + 0.00793966 Ca2+ + 0.0544956 L-Tryptophan + 0.176189 L-Phenylalanine + 41.257 H+ + 0.11104 L-Tyrosine + 0.056954 L-Cysteine + 0.00793966 Tetrahydrofolate + 0.00793966 Cl- + 0.34746 L-Leucine + 0.0130253 dATP + 0.00793966 Putrescine + 0.0819482 L-Histidine + 0.161028 L-Proline + 0.148326 L-Asparagine + 0.00793966 Co2+ + 0.307716 L-Valine + 0.186842 L-Threonine + 0.00793966 Calomide + 0.00793966 10-Formyltetrahydrofolate + 0.00793966 K+ + 0.00793966 Riboflavin + 0.0138476 dGTP + 0.00793966 Mg + 0.00793966 Spermidine + 0.270429 L-Isoleucine + 0.00793966 5-Methyltetrahydrofolate + 0.0138476 dCTP + 0.0130253 TTP + 0.00793966 Siroheme + 0.00180606 Bactoprenyl diphosphate + 0.00793966 Fe2+ + 0.00793966 fe3 + 0.00180606 tcam + 0.00793966 ACP + 0.00793966 2-Demethylmenaquinone 8 + 0.00793966 Menaquinone 8 + 0.00858713 phosphatidylethanolamine dioctadecanoyl + 0.00858713 Phosphatidylglycerol dioctadecanoyl + 0.00793966 Ubiquinone-8 + 0.00180606 Peptidoglycan polymer (n subunits) + 0.00180606 glycerol teichoic acid (n=45), linked, unsubstituted + 0.00180606 glycerol teichoic acid (n=45), linked, D-ala substituted + 0.00180606 glycerol teichoic acid (n=45), linked, glucose substituted + 0.00858713 Diisoheptadecanoylphosphatidylethanolamine + 0.00858713 Dianteisoheptadecanoylphosphatidylethanolamine + 0.00858713 Diisoheptadecanoylphosphatidylglycerol + 0.00858713 Dianteisoheptadecanoylphosphatidylglycerol + 0.00180606 Stearoyllipoteichoic acid (n=24), linked, unsubstituted + 0.00180606 Isoheptadecanoyllipoteichoic acid (n=24), linked, unsubstituted + 0.00180606 Anteisoheptadecanoyllipoteichoic acid (n=24), linked, unsubstituted + 0.00180606 Stearoyllipoteichoic acid (n=24), linked, glucose substituted + 0.00180606 Isoheptadecanoyllipoteichoic acid (n=24), linked, glucose substituted + 0.00180606 Anteisoheptadecanoyllipoteichoic acid (n=24), linked, glucose substituted + 0.00180606 Stearoyllipoteichoic acid (n=24), linked, N-acetyl-D-glucosamine + 0.00180606 Isoheptadecanoyllipoteichoic acid (n=24), linked, N-acetyl-D-glucosamine + 0.00180606 Anteisoheptadecanoyllipoteichoic acid (n=24), linked, N-acetyl-D-glucosamine + 0.00180606 Stearoyllipoteichoic acid (n=24), linked, D-alanine substituted + 0.00180606 Isoheptadecanoyllipoteichoic acid (n=24), linked, D-alanine substituted + 0.00180606 Anteisoheptadecanoyllipoteichoic acid (n=24), linked, D-alanine substituted + 0.00858713 Stearoylcardiolipin (B. subtilis) + 0.00858713 Isoheptadecanoylcardiolipin (B. subtilis) + 0.00858713 Anteisoheptadecanoylcardiolipin (B. subtilis) + Protein biosynthesis + DNA replication + RNA transcription -> 45.354 H2O + 41.257 ADP + 41.2491 Phosphate + 0.184892 PPi + 0.00793966 Dimethylbenzimidazole + 0.00793966 Cobinamide + Biomass + 0.00793966 apo-ACP + 0.00722423 Peptidoglycan polymer (n-1 subunits)  (cytosol)

14. Peptidoglycan subunit synthesis (rxn10199_c)
   Undecaprenyl-diphospho-N-acetylmuramoyl--N-acetylglucosamine-L-ala-D-glu-meso-2-6-diaminopimeloyl-D-ala-D-ala + Peptidoglycan polymer (n-1 subunits) <-> Bactoprenyl diphosphate + Peptidoglycan polymer (n subunits)  (cytosol)
   Genes: 1613_._168_._peg_._1008 or 1613_._168_._peg_._704

15. Teichoic acid (unsubstituted) export (rxn10194_c), EC 3.6.3.40
   Prenol-45n teichoic acid + Peptidoglycan polymer (n-1 subunits) -> H+ + Undecaprenylphosphate + glycerol teichoic acid (n=45), linked, unsubstituted  (cytosol)

16. Teichoic acid (D-alanine substituted) export (rxn10196_c), EC 3.6.3.40
   Prenol-45n teichoic acid-alanine substituted + Peptidoglycan polymer (n-1 subunits) -> H+ + Undecaprenylphosphate + glycerol teichoic acid (n=45), linked, D-ala substituted  (cytosol)

17. Teichoic acid (glucose substituted) export (rxn10195_c), EC 3.6.3.40
   Prenol-45n teichoic acid-glucose substituted + Peptidoglycan polymer (n-1 subunits) -> H+ + Undecaprenylphosphate + glycerol teichoic acid (n=45), linked, glucose substituted  (cytosol)

18. methionyl aminopeptidase (rxn12644_c)
   H2O + ala-L-Thr-L <-> L-Alanine + L-Threonine  (cytosol)
   Genes: 1613_._168_._peg_._518 or 1613_._168_._peg_._1991

19. aminopeptidase (rxn12639_c), EC 3.4.13.18
   H2O + Ala-Gln <-> L-Alanine + L-Glutamine  (cytosol)
   Genes: 1613_._168_._peg_._518 or 1613_._168_._peg_._1991

20. aminopeptidase (rxn12633_c), EC 3.4.13.18
   H2O + ala-L-asp-L <-> L-Alanine + L-Aspartate  (cytosol)
   Genes: 1613_._168_._peg_._518 or 1613_._168_._peg_._1991

21. aminopeptidase (rxn12642_c), EC 3.4.13.18
   H2O + Ala-His <-> L-Alanine + L-Histidine  (cytosol)
   Genes: 1613_._168_._peg_._518 or 1613_._168_._peg_._1991

22. methionyl aminopeptidase (rxn12636_c)
   H2O + H+ + met-L-ala-L <-> L-Alanine + L-Methionine  (cytosol)
   Genes: 1613_._168_._peg_._518 or 1613_._168_._peg_._1991

23. aminopeptidase (rxn12635_c), EC 3.4.13.18
   H2O + Gly-Met <-> Glycine + L-Methionine  (cytosol)
   Genes: 1613_._168_._peg_._518 or 1613_._168_._peg_._1991

24. Gly-Leu aminopeptidase (rxn12845_c), EC 3.4.11.2
   H2O + Gly-Leu <-> Glycine + L-Leucine  (cytosol)
   Genes: 1613_._168_._peg_._518 or 1613_._168_._peg_._1991

25. Glycodeoxycholate amidohydrolase (rxn03094_c), EC 3.5.1.24
   H2O + Glycodeoxycholate <-> Glycine + Deoxycholate  (cytosol)
   Genes: 1613_._168_._peg_._1122 or 1613_._168_._peg_._1204

26. methionyl aminopeptidase (rxn12645_c)
   H2O + gly-asn-L <-> Glycine + L-Asparagine  (cytosol)
   Genes: 1613_._168_._peg_._518 or 1613_._168_._peg_._1991

27. Taurodeoxycholate amidohydrolase (rxn03095_c), EC 3.5.1.24
   H2O + Taurodeoxycholate <-> Taurine + Deoxycholate  (cytosol)
   Genes: 1613_._168_._peg_._1122 or 1613_._168_._peg_._1204

28. thiazole phosphate synthesis (rxn09310_c)
   ATP + L-Tyrosine + L-Cysteine + 1-deoxy-D-xylulose5-phosphate -> H2O + CO2 + PPi + AMP + L-Alanine + 2 H+ + 4-Methyl-5--2-phosphoethyl-thiazole + 4-Hydroxy-benzylalcohol  (cytosol)
   Genes: 1613_._168_._peg_._1518 or 1613_._168_._peg_._1926

29. O-Succinyl-L-homoserine succinate-lyase (adding cysteine) (rxn01816_c), EC 2.5.1.48
   Succinate + H+ + Cystathionine <-> L-Cysteine + O-Succinyl-L-homoserine  (cytosol)
   Genes: 1613_._168_._peg_._1144

30. O-Acylcarnitine acylhydrolase (rxn06062_c), EC 3.1.1.28
   H2O + O-Acylcarnitine <-> Carboxylic acid + H+ + Carnitine  (cytosol)
   Genes: 1613_._168_._peg_._237 or 1613_._168_._peg_._996

31. Acyl-CoA hydrolase (rxn05824_c), EC 3.1.2.18, 3.1.2.19, 3.1.2.20
   H2O + Acyl-CoA <-> CoA + Carboxylic acid + 2 H+  (cytosol)
   Genes: 1613_._168_._peg_._918

32. rxn07056 (rxn07056_c), EC 3.5.1.1, 3.5.1.12, 3.5.1.19
   H2O + Amide <-> NH3 + Carboxylic acid  (cytosol)
   Genes: 1613_._168_._peg_._110

33. palmitoyl-lipoteichoic acid synthesis (n=24), linked, glucose substituted (rxn10298_c), EC 2.4.1.52
   24 UDP-glucose + Palmitoyllipoteichoic acid (n=24), linked, unsubstituted <-> 24 UDP + Palmitoyllipoteichoic acid (n=24), linked, glucose substituted  (cytosol)
   Genes: 1613_._168_._peg_._1070 or 1613_._168_._peg_._1071

34. (S,S)-Butane-2,3-diol:NAD+ oxidoreductase (rxn02632_c)
   NAD + (S,S)-2,3-Butanediol <-> NADH + H+ + (S)-Acetoin  (cytosol)
   Genes: 1613_._168_._peg_._1751

35. [Acyl-carrier-protein] acetyltransferase (rxn05457_c)
   CoA + Myristoyl-ACP <-> Myristoyl-CoA + ACP  (cytosol)
   Genes: 1613_._168_._peg_._1449

36. stearyl-ACP:[acyl-carrier-protein] transferase (rxn05459_c), EC 2.3.1.3
   CoA + H+ + Octodecanoyl-ACP <-> strcoa + ACP  (cytosol)
   Genes: 1613_._168_._peg_._1449

37. 13-methyl-tetra-decanoyl-ACP:[acyl-carrier-protein] transferase (rxn05453_c), EC 2.3.1.0
   CoA + 2 H+ + 13-methyl-tetra-decanoyl-ACP <-> fa3coa + ACP  (cytosol)
   Genes: 1613_._168_._peg_._1449

38. 2-methylbutanoyl-CoA:[acyl-carrier-protein] transferase (rxn05358_c), EC 2.3.1.0
   2-Methylbutyryl-CoA + ACP <-> CoA + H+ + 2-methylbutyryl-ACP  (cytosol)
   Genes: 1613_._168_._peg_._1449

39. 4-methyl-3-oxo-hexanoyl-ACP:malonyl-[acyl-carrier-protein] C-acyltransferase (decarboxylating) (rxn05359_c), EC 2.3.1.0
   Malonyl-acyl-carrierprotein- + 2-methylbutyryl-ACP -> CO2 + ACP + 4-methyl-3-oxo-hexanoyl-ACP  (cytosol)
   Genes: 1613_._168_._peg_._1447 and 1613_._168_._peg_._1451

40. 2-methylpropionyl-CoA:[acyl-carrier-protein] transferase (rxn05408_c), EC 2.3.1.0
   Isobutyryl-CoA + ACP <-> CoA + H+ + isobutyryl-ACP  (cytosol)
   Genes: 1613_._168_._peg_._1449

41. 2-methylpropionyl-ACP:malonyl-[acyl-carrier-protein] C-acyltransferase (decarboxylating) (rxn05409_c), EC 2.3.1.0
   Malonyl-acyl-carrierprotein- + isobutyryl-ACP -> CO2 + ACP + 4-methyl-3-oxo-pentanoyl-ACP  (cytosol)
   Genes: 1613_._168_._peg_._1447 and 1613_._168_._peg_._1451

42. 14-methyl-hexa-decanoyl-ACP:[acyl-carrier-protein] transferase (rxn05452_c), EC 2.3.1.0
   CoA + 2 H+ + 14-methyl-hexa-decanoyl-ACP <-> fa12coa + ACP  (cytosol)
   Genes: 1613_._168_._peg_._1449

43. anteisoheptadecanoyl-glycerol-3-phosphate O-acyltransferase (rxn10206_c), EC 2.3.1.15
   Glycerol-3-phosphate + fa12coa -> CoA + 1-anteisoheptadecanoyl-sn-glycerol 3-phosphate  (cytosol)

44. anteisoheptadecanoyl-1-acylglycerol-3-phosphate O-acyltransferase (rxn10215_c), EC 2.3.1.51
   fa12coa + 1-anteisoheptadecanoyl-sn-glycerol 3-phosphate -> CoA + H+ + 1,2-dianteisoheptadecanoyl-sn-glycerol 3-phosphate  (cytosol)

45. anteisoheptadecanoyl-Diacylglycerol kinase (rxn10254_c), EC 2.7.1.107
   ATP + 1,2-Dianteisoheptadecanoyl-sn-glycerol <-> ADP + 1,2-dianteisoheptadecanoyl-sn-glycerol 3-phosphate  (cytosol)
   Genes: 1613_._168_._peg_._1362

46. anteisoheptadecanoyl-phosphatidate cytidylyltransferase (rxn10221_c), EC 2.7.7.41
   CTP + 1,2-dianteisoheptadecanoyl-sn-glycerol 3-phosphate <-> PPi + H+ + CDP-1,2-dianteisoheptadecanoylglycerol  (cytosol)
   Genes: 1613_._168_._peg_._878

47. anteisoheptadecanoyl-CDPdiacylglycerol:sn-glycerol-3-phosphate 3-phosphatidyltransferase (rxn10260_c), EC 2.7.8.5
   Glycerol-3-phosphate + CDP-1,2-dianteisoheptadecanoylglycerol <-> CMP + Dianteisoheptadecanoylphosphatidylglycerophosphate  (cytosol)
   Genes: 1613_._168_._peg_._1784

48. anteisoheptadecanoyl-Phosphatidylglycerophosphate phosphohydrolase (rxn10266_c), EC 3.1.3.27
   H2O + Dianteisoheptadecanoylphosphatidylglycerophosphate -> Phosphate + H+ + Dianteisoheptadecanoylphosphatidylglycerol  (cytosol)

49. anteisoheptadecanoyl-cardiolipin synthase (rxn10338_c)
   2 Dianteisoheptadecanoylphosphatidylglycerol -> Glycerol + Anteisoheptadecanoylcardiolipin (B. subtilis)  (cytosol)

50. Glycerophosphodiester phosphodiesterase (Glycerophosphoglycerol) (rxn08669_c), EC 3.1.4.46
   H2O + Glycerophosphoglycerol <-> H+ + Glycerol-3-phosphate + Glycerol  (cytosol)
   Genes: 1613_._168_._peg_._1492 or 1613_._168_._peg_._176

51. isopentadecanoyl-CDPdiacylglycerol:sn-glycerol-3-phosphate 3-phosphatidyltransferase (rxn10262_c), EC 2.7.8.5
   Glycerol-3-phosphate + CDP-1,2-diisopentadecanoylglycerol <-> CMP + Diisopentadecanoylphosphatidylglycerophosphate  (cytosol)
   Genes: 1613_._168_._peg_._1784

52. anteisopentadecanoyl-CDPdiacylglycerol:sn-glycerol-3-phosphate 3-phosphatidyltransferase (rxn10263_c), EC 2.7.8.5
   Glycerol-3-phosphate + CDP-1,2-dianteisopentadecanoylglycerol <-> CMP + Dianteisopentadecanoylphosphatidylglycerophosphate  (cytosol)
   Genes: 1613_._168_._peg_._1784

53. Phosphatidylglycerol synthase (n-C16:0) (rxn09111_c), EC 2.7.8.5
   Glycerol-3-phosphate + CDP-1,2-dihexadecanoylglycerol <-> CMP + Phosphatidylglycerophosphate dihexadecanoyl  (cytosol)
   Genes: 1613_._168_._peg_._1784

54. Phosphatidylglycerol synthase (n-C18:1) (rxn09114_c), EC 2.7.8.5
   Glycerol-3-phosphate + CDP-1,2-dioctadec-11-enoylglycerol <-> CMP + Phosphatidylglycerophosphate dioctadec-11-enoyl  (cytosol)
   Genes: 1613_._168_._peg_._1784

55. isohexadecanoyl-CDPdiacylglycerol:sn-glycerol-3-phosphate 3-phosphatidyltransferase (rxn10264_c), EC 2.7.8.5
   Glycerol-3-phosphate + CDP-1,2-diisohexadecanoylglycerol <-> CMP + Diisohexadecanoylphosphatidylglycerophosphate  (cytosol)
   Genes: 1613_._168_._peg_._1784

56. Phosphatidylglycerol synthase (n-C18:0) (rxn09113_c), EC 2.7.8.5
   Glycerol-3-phosphate + CDP-1,2-dioctadecanoylglycerol <-> CMP + Phosphatidylglycerophosphate dioctadecanoyl  (cytosol)
   Genes: 1613_._168_._peg_._1784

57. Phosphatidylglycerol synthase (n-C14:1) (rxn09110_c), EC 2.7.8.5
   Glycerol-3-phosphate + CDP-1,2-ditetradec-7-enoylglycerol <-> CMP + Phosphatidylglycerophosphate ditetradec-7-enoyl  (cytosol)
   Genes: 1613_._168_._peg_._1784

58. Phosphatidylglycerol synthase (n-C14:0) (rxn09109_c), EC 2.7.8.5
   Glycerol-3-phosphate + CDP-1,2-ditetradecanoylglycerol <-> CMP + Phosphatidylglycerophosphate ditetradecanoyl  (cytosol)
   Genes: 1613_._168_._peg_._1784

59. isoheptadecanoyl-CDPdiacylglycerol:sn-glycerol-3-phosphate 3-phosphatidyltransferase (rxn10259_c), EC 2.7.8.5
   Glycerol-3-phosphate + CDP-1,2-diisoheptadecanoylglycerol <-> CMP + Diisoheptadecanoylphosphatidylglycerophosphate  (cytosol)
   Genes: 1613_._168_._peg_._1784

60. isoheptadecanoyl-Phosphatidylglycerophosphate phosphohydrolase (rxn10265_c), EC 3.1.3.27
   H2O + Diisoheptadecanoylphosphatidylglycerophosphate -> Phosphate + H+ + Diisoheptadecanoylphosphatidylglycerol  (cytosol)

61. isoheptadecanoyl-cardiolipin synthase (rxn10337_c)
   2 Diisoheptadecanoylphosphatidylglycerol -> Glycerol + Isoheptadecanoylcardiolipin (B. subtilis)  (cytosol)

62. isotetradecanoyl-CDPdiacylglycerol:sn-glycerol-3-phosphate 3-phosphatidyltransferase (rxn10261_c), EC 2.7.8.5
   Glycerol-3-phosphate + CDP-1,2-diisotetradecanoylglycerol <-> CMP + Diisotetradecanoylphosphatidylglycerophosphate  (cytosol)
   Genes: 1613_._168_._peg_._1784

63. Phosphatidylglycerol synthase (n-C12:0) (rxn09108_c), EC 2.7.8.5
   Glycerol-3-phosphate + CDP-1,2-didodecanoylglycerol <-> CMP + Phosphatidylglycerophosphate didodecanoyl  (cytosol)
   Genes: 1613_._168_._peg_._1784

64. Phosphatidylglycerol synthase (n-C16:1) (rxn09112_c), EC 2.7.8.5
   Glycerol-3-phosphate + CDP-1,2-dihexadec-9-enoylglycerol <-> CMP + Phosphatidylglycerophosphate dihexadec-9-enoyl  (cytosol)
   Genes: 1613_._168_._peg_._1784

65. isoheptadecanoyl-glycerol-3-phosphate O-acyltransferase (rxn10205_c), EC 2.3.1.15
   Glycerol-3-phosphate + fa11coa -> CoA + 1-isoheptadecanoyl-sn-glycerol 3-phosphate  (cytosol)

66. isoheptadecanoyl-1-acylglycerol-3-phosphate O-acyltransferase (rxn10214_c), EC 2.3.1.51
   fa11coa + 1-isoheptadecanoyl-sn-glycerol 3-phosphate -> CoA + H+ + 1,2-diisoheptadecanoyl-sn-glycerol 3-phosphate  (cytosol)

67. isoheptadecanoyl-Diacylglycerol kinase (rxn10253_c), EC 2.7.1.107
   ATP + 1,2-Diisoheptadecanoyl-sn-glycerol <-> ADP + 1,2-diisoheptadecanoyl-sn-glycerol 3-phosphate  (cytosol)
   Genes: 1613_._168_._peg_._1362

68. isoheptadecanoyl-phosphatidate cytidylyltransferase (rxn10220_c), EC 2.7.7.41
   CTP + 1,2-diisoheptadecanoyl-sn-glycerol 3-phosphate <-> PPi + H+ + CDP-1,2-diisoheptadecanoylglycerol  (cytosol)
   Genes: 1613_._168_._peg_._878

69. isoheptadecanoyl-CDPdiacylglycerol-serine O-phosphatidyltransferase (rxn10226_c), EC 2.7.8.8
   L-Serine + CDP-1,2-diisoheptadecanoylglycerol -> CMP + 2 H+ + Diisoheptadecanoylphosphatidylserine  (cytosol)

70. isoheptadecanoyl-phosphatidylserine decarboxylase (rxn10232_c), EC 4.1.1.65
   2 H+ + Diisoheptadecanoylphosphatidylserine -> CO2 + Diisoheptadecanoylphosphatidylethanolamine  (cytosol)

71. Lysophospholipase L2 (2-acylglycerophosphotidate, n-C18:0) (rxn08822_c), EC 3.1.1.5
   2 H+ + Glycerol-3-phosphate + ocdca -> H2O + 2-octadecanoyl-sn-glycerol 3-phosphate  (cytosol)

72. Phospholipase A1 (phosphatidate, n-C18:0) (periplasm) (rxn09128_c), EC 3.1.1.32
   H+ + ocdca + 2-octadecanoyl-sn-glycerol 3-phosphate -> H2O + 1,2-dioctadecanoyl-sn-glycerol 3-phosphate  (cytosol)

73. CDP-diacylglycerol synthetase (n-C18:0) (rxn08311_c), EC 2.7.7.41
   CTP + 1,2-dioctadecanoyl-sn-glycerol 3-phosphate <-> PPi + H+ + CDP-1,2-dioctadecanoylglycerol  (cytosol)
   Genes: 1613_._168_._peg_._878

74. diacylglycerol kinase (n-C18:0) (rxn08299_c), EC 2.7.1.107
   ATP + 1,2-Diacyl-sn-glycerol dioctadecanoyl <-> ADP + 1,2-dioctadecanoyl-sn-glycerol 3-phosphate  (cytosol)
   Genes: 1613_._168_._peg_._1362

75. anteisoheptadecanoyl-CDPdiacylglycerol-serine O-phosphatidyltransferase (rxn10227_c), EC 2.7.8.8
   L-Serine + CDP-1,2-dianteisoheptadecanoylglycerol -> CMP + 2 H+ + Dianteisoheptadecanoylphosphatidylserine  (cytosol)

76. anteisoheptadecanoyl-phosphatidylserine decarboxylase (rxn10233_c), EC 4.1.1.65
   2 H+ + Dianteisoheptadecanoylphosphatidylserine -> CO2 + Dianteisoheptadecanoylphosphatidylethanolamine  (cytosol)

77. 12-methyl-tetra-decanoyl-ACP:[acyl-carrier-protein] transferase (rxn05451_c), EC 2.3.1.0
   CoA + 2 H+ + 12-methyl-tetra-decanoyl-ACP <-> fa4coa + ACP  (cytosol)
   Genes: 1613_._168_._peg_._1449

78. 12-methyl-tridecanoyl-ACP:[acyl-carrier-protein] transferase (rxn05455_c), EC 2.3.1.0
   CoA + 2 H+ + 12-methyl-tridecanoyl-ACP <-> fa1coa + ACP  (cytosol)
   Genes: 1613_._168_._peg_._1449

79. 15-methyl-hexa-decanoyl-ACP:[acyl-carrier-protein] transferase (rxn05454_c), EC 2.3.1.0
   CoA + 2 H+ + 15-methyl-hexa-decanoyl-ACP <-> fa11coa + ACP  (cytosol)
   Genes: 1613_._168_._peg_._1449

80. 14-methyl-pentadecanoyl-ACP:[acyl-carrier-protein] transferase (rxn05456_c), EC 2.3.1.0
   CoA + 2 H+ + 14-methyl-pentadecanoyl-ACP <-> fa6coa + ACP  (cytosol)
   Genes: 1613_._168_._peg_._1449

81. 3-methylbutanoyl-CoA:[acyl-carrier-protein] transferase (rxn05383_c), EC 2.3.1.0
   Isovaleryl-CoA + ACP <-> CoA + H+ + isovaleryl-ACP  (cytosol)
   Genes: 1613_._168_._peg_._1449

82. 3-methylbutanoyl-ACP:malonyl-[acyl-carrier-protein] C-acyltransferase (decarboxylating) (rxn05384_c), EC 2.3.1.0
   Malonyl-acyl-carrierprotein- + isovaleryl-ACP -> CO2 + ACP + 5-methyl-3-oxo-hexanoyl-ACP  (cytosol)
   Genes: 1613_._168_._peg_._1447 and 1613_._168_._peg_._1451

83. 5-methyl-3-oxo-hexanoyl-ACP:NADP+ oxidoreductase (rxn05385_c), EC 1.1.1.0
   NADPH + H+ + 5-methyl-3-oxo-hexanoyl-ACP -> NADP + 5-methyl-3-hydroxy-hexanoyl-ACP  (cytosol)

84. 5-methyl-3-hydroxy-hexanoyl-ACP hydro-lyase (rxn05386_c), EC 4.2.1.0
   5-methyl-3-hydroxy-hexanoyl-ACP -> H2O + 5-methyl-trans-hex-2-enoyl-ACP  (cytosol)

85. 5-methyl-trans-hex-2-enoyl-ACP:NAD+ oxidoreductase (A-specific) (rxn05439_c), EC 1.3.1.0
   NADH + H+ + 5-methyl-trans-hex-2-enoyl-ACP -> NAD + 5-methyl-hexanoyl-ACP  (cytosol)
   Genes: 1613_._168_._peg_._1457

86. 5-methyl-hexanoyl-ACP:malonyl-[acyl-carrier-protein] C-acyltransferase (decarboxylating) (rxn05388_c), EC 2.3.1.0
   Malonyl-acyl-carrierprotein- + 5-methyl-hexanoyl-ACP -> CO2 + ACP + 7-methyl-3-oxo-octanoyl-ACP  (cytosol)
   Genes: 1613_._168_._peg_._1447 and 1613_._168_._peg_._1451

87. 7-methyl-3-oxo-octanoyl-ACP:NADP+ oxidoreductase (rxn05389_c), EC 1.1.1.0
   NADPH + H+ + 7-methyl-3-oxo-octanoyl-ACP -> NADP + 7-methyl-3-hydroxy-octanoyl-ACP  (cytosol)

88. 7-methyl-3-hydroxy-octanoyl-ACP hydro-lyase (rxn05390_c), EC 4.2.1.0
   7-methyl-3-hydroxy-octanoyl-ACP -> H2O + 7-methyl-trans-oct-2-enoyl-ACP  (cytosol)

89. 7-methyl-trans-oct-2-enoyl-ACP:NAD+ oxidoreductase (A-specific) (rxn05440_c), EC 1.3.1.0
   NADH + H+ + 7-methyl-trans-oct-2-enoyl-ACP -> NAD + 7-methyl-octanoyl-ACP  (cytosol)
   Genes: 1613_._168_._peg_._1457

90. 7-methyl-octanoyl-ACP:malonyl-[acyl-carrier-protein] C-acyltransferase (decarboxylating) (rxn05392_c), EC 2.3.1.0
   Malonyl-acyl-carrierprotein- + 7-methyl-octanoyl-ACP -> CO2 + ACP + 9-methyl-3-oxo-decanoyl-ACP  (cytosol)
   Genes: 1613_._168_._peg_._1447 and 1613_._168_._peg_._1451

91. 9-methyl-3-oxo-decanoyl-ACP:NADP+ oxidoreductase (rxn05393_c), EC 1.1.1.0
   NADPH + H+ + 9-methyl-3-oxo-decanoyl-ACP -> NADP + 9-methyl-3-hydroxy-decanoyl-ACP  (cytosol)

92. 9-methyl-3-hydroxy-decanoyl-ACP hydro-lyase (rxn05394_c), EC 4.2.1.0
   9-methyl-3-hydroxy-decanoyl-ACP -> H2O + 9-methyl-trans-dec-2-enoyl-ACP  (cytosol)

93. 9-methyl-trans-dec-2-enoyl-ACP:NAD+ oxidoreductase (A-specific) (rxn05441_c), EC 1.3.1.0
   NADH + H+ + 9-methyl-trans-dec-2-enoyl-ACP -> NAD + 9-methyl-decanoyl-ACP  (cytosol)
   Genes: 1613_._168_._peg_._1457

94. 9-methyl-decanoyl-ACP:malonyl-[acyl-carrier-protein] C-acyltransferase (decarboxylating) (rxn05396_c), EC 2.3.1.0
   Malonyl-acyl-carrierprotein- + 9-methyl-decanoyl-ACP -> CO2 + ACP + 11-methyl-3-oxo-dodecanoyl-ACP  (cytosol)
   Genes: 1613_._168_._peg_._1447 and 1613_._168_._peg_._1451

95. 11-methyl-3-oxo-dodecanoyl-ACP:NADP+ oxidoreductase (rxn05397_c), EC 1.1.1.0
   NADPH + H+ + 11-methyl-3-oxo-dodecanoyl-ACP -> NADP + 11-methyl-3-hydroxy-dodecanoyl-ACP  (cytosol)

96. 11-methyl-3-hydroxy-dodecanoyl-ACP hydro-lyase (rxn05398_c), EC 4.2.1.0
   11-methyl-3-hydroxy-dodecanoyl-ACP -> H2O + 11-methyl-trans-dodec-2-enoyl-ACP  (cytosol)

97. 11-methyl-trans-dodec-2-enoyl-ACP:NAD+ oxidoreductase (A-specific) (rxn05442_c), EC 1.3.1.0
   NADH + H+ + 11-methyl-trans-dodec-2-enoyl-ACP -> NAD + 11-methyl-dodecanoyl-ACP  (cytosol)
   Genes: 1613_._168_._peg_._1457

98. 11-methyl-dodecanoyl-ACP:malonyl-[acyl-carrier-protein] C-acyltransferase (decarboxylating) (rxn05400_c), EC 2.3.1.0
   Malonyl-acyl-carrierprotein- + 11-methyl-dodecanoyl-ACP -> CO2 + ACP + 13-methyl-3-oxo-tetra-decanoyl-ACP  (cytosol)
   Genes: 1613_._168_._peg_._1447 and 1613_._168_._peg_._1451

99. 13-methyl-3-oxo-tetra-decanoyl-ACP:NADP+ oxidoreductase (rxn05401_c), EC 1.1.1.0
   NADPH + H+ + 13-methyl-3-oxo-tetra-decanoyl-ACP -> NADP + 13-methyl-3-hydroxy-tetra-decanoyl-ACP  (cytosol)

100. 13-methyl-3-hydroxy-tetra-decanoyl-ACP hydro-lyase (rxn05402_c), EC 4.2.1.0
   13-methyl-3-hydroxy-tetra-decanoyl-ACP -> H2O + 13-methyl-trans-tetra-dec-2-enoyl-ACP  (cytosol)

101. 13-methyl-trans-tetra-dec-2-enoyl-ACP:NAD+ oxidoreductase (A-specific) (rxn05443_c), EC 1.3.1.0
   NADH + H+ + 13-methyl-trans-tetra-dec-2-enoyl-ACP -> NAD + 13-methyl-tetra-decanoyl-ACP  (cytosol)
   Genes: 1613_._168_._peg_._1457

102. 13-methyl-tetra-decanoyl-ACP:malonyl-[acyl-carrier-protein] C-acyltransferase (decarboxylating) (rxn05404_c), EC 2.3.1.0
   Malonyl-acyl-carrierprotein- + 13-methyl-tetra-decanoyl-ACP -> CO2 + ACP + 15-methyl-3-oxo-hexa-decanoyl-ACP  (cytosol)
   Genes: 1613_._168_._peg_._1447 and 1613_._168_._peg_._1451

103. 15-methyl-3-oxo-hexa-decanoyl-ACP:NADP+ oxidoreductase (rxn05405_c), EC 1.1.1.0
   NADPH + H+ + 15-methyl-3-oxo-hexa-decanoyl-ACP -> NADP + 15-methyl-3-hydroxy-hexa-decanoyl-ACP  (cytosol)

104. 15-methyl-3-hydroxy-hexa-decanoyl-ACP hydro-lyase (rxn05406_c), EC 4.2.1.0
   15-methyl-3-hydroxy-hexa-decanoyl-ACP -> H2O + 15-methyl-trans-hexa-dec-2-enoyl-ACP  (cytosol)

105. 15-methyl-trans-hexa-dec-2-enoyl-ACP:NAD+ oxidoreductase (A-specific) (rxn05444_c), EC 1.3.1.0
   NADH + H+ + 15-methyl-trans-hexa-dec-2-enoyl-ACP -> NAD + 15-methyl-hexa-decanoyl-ACP  (cytosol)
   Genes: 1613_._168_._peg_._1457

106. 4-methyl-3-oxo-hexanoyl-ACP:NADP+ oxidoreductase (rxn05360_c), EC 1.1.1.0
   NADPH + H+ + 4-methyl-3-oxo-hexanoyl-ACP -> NADP + 4-methyl-3-hydroxy-hexanoyl-ACP  (cytosol)

107. 4-methyl-3-hydroxy-hexanoyl-ACP hydro-lyase (rxn05361_c), EC 4.2.1.0
   4-methyl-3-hydroxy-hexanoyl-ACP -> H2O + 4-methyl-trans-hex-2-enoyl-ACP  (cytosol)

108. 4-methyl-trans-hex-2-enoyl-ACP:NAD+ oxidoreductase (A-specific) (rxn05433_c), EC 1.3.1.0
   NADH + H+ + 4-methyl-trans-hex-2-enoyl-ACP -> NAD + 4-methyl-hexanoyl-ACP  (cytosol)
   Genes: 1613_._168_._peg_._1457

109. 4-methyl-hexanoyl-ACP:malonyl-[acyl-carrier-protein] C-acyltransferase (decarboxylating) (rxn05363_c), EC 2.3.1.0
   Malonyl-acyl-carrierprotein- + 4-methyl-hexanoyl-ACP -> CO2 + ACP + 6-methyl-3-oxo-octanoyl-ACP  (cytosol)
   Genes: 1613_._168_._peg_._1447 and 1613_._168_._peg_._1451

110. 6-methyl-3-oxo-octanoyl-ACP:NADP+ oxidoreductase (rxn05364_c), EC 1.1.1.0
   NADPH + H+ + 6-methyl-3-oxo-octanoyl-ACP -> NADP + 6-methyl-3-hydroxy-octanoyl-ACP  (cytosol)

111. 6-methyl-3-hydroxy-octanoyl-ACP hydro-lyase (rxn05365_c), EC 4.2.1.0
   6-methyl-3-hydroxy-octanoyl-ACP -> H2O + 6-methyl-trans-oct-2-enoyl-ACP  (cytosol)

112. 6-methyl-trans-oct-2-enoyl-ACP:NAD+ oxidoreductase (A-specific) (rxn05434_c), EC 1.3.1.0
   NADH + H+ + 6-methyl-trans-oct-2-enoyl-ACP -> NAD + 6-methyl-octanoyl-ACP  (cytosol)
   Genes: 1613_._168_._peg_._1457

113. 6-methyl-octanoyl-ACP:malonyl-[acyl-carrier-protein] C-acyltransferase (decarboxylating) (rxn05367_c), EC 2.3.1.0
   Malonyl-acyl-carrierprotein- + 6-methyl-octanoyl-ACP -> CO2 + ACP + 8-methyl-3-oxo-decanoyl-ACP  (cytosol)
   Genes: 1613_._168_._peg_._1447 and 1613_._168_._peg_._1451

114. 8-methyl-3-oxo-decanoyl-ACP:NADP+ oxidoreductase (rxn05368_c), EC 1.1.1.0
   NADPH + H+ + 8-methyl-3-oxo-decanoyl-ACP -> NADP + 8-methyl-3-hydroxy-decanoyl-ACP  (cytosol)

115. 8-methyl-3-hydroxy-decanoyl-ACP hydro-lyase (rxn05369_c), EC 4.2.1.0
   8-methyl-3-hydroxy-decanoyl-ACP -> H2O + 8-methyl-trans-dec-2-enoyl-ACP  (cytosol)

116. 8-methyl-trans-dec-2-enoyl-ACP:NAD+ oxidoreductase (A-specific) (rxn05435_c), EC 1.3.1.0
   NADH + H+ + 8-methyl-trans-dec-2-enoyl-ACP -> NAD + 8-methyl-decanoyl-ACP  (cytosol)
   Genes: 1613_._168_._peg_._1457

117. 8-methyl-decanoyl-ACP:malonyl-[acyl-carrier-protein] C-acyltransferase (decarboxylating) (rxn05371_c), EC 2.3.1.0
   Malonyl-acyl-carrierprotein- + 8-methyl-decanoyl-ACP -> CO2 + ACP + 10-methyl-3-oxo-dodecanoyl-ACP  (cytosol)
   Genes: 1613_._168_._peg_._1447 and 1613_._168_._peg_._1451

118. 10-methyl-3-oxo-dodecanoyl-ACP:NADP+ oxidoreductase (rxn05372_c), EC 1.1.1.0
   NADPH + H+ + 10-methyl-3-oxo-dodecanoyl-ACP -> NADP + 10-methyl-3-hydroxy-dodecanoyl-ACP  (cytosol)

119. 10-methyl-3-hydroxy-dodecanoyl-ACP hydro-lyase (rxn05373_c), EC 4.2.1.0
   10-methyl-3-hydroxy-dodecanoyl-ACP -> H2O + 10-methyl-trans-dodec-2-enoyl-ACP  (cytosol)

120. 10-methyl-trans-dodec-2-enoyl-ACP:NAD+ oxidoreductase (A-specific) (rxn05436_c), EC 1.3.1.0
   NADH + H+ + 10-methyl-trans-dodec-2-enoyl-ACP -> NAD + 10-methyl-dodecanoyl-ACP  (cytosol)
   Genes: 1613_._168_._peg_._1457

121. 10-methyl-dodecanoyl-ACP:malonyl-[acyl-carrier-protein] C-acyltransferase (decarboxylating) (rxn05375_c), EC 2.3.1.0
   Malonyl-acyl-carrierprotein- + 10-methyl-dodecanoyl-ACP -> CO2 + ACP + 12-methyl-3-oxo-tetra-decanoyl-ACP  (cytosol)
   Genes: 1613_._168_._peg_._1447 and 1613_._168_._peg_._1451

122. 12-methyl-3-oxo-tetra-decanoyl-ACP:NADP+ oxidoreductase (rxn05376_c), EC 1.1.1.0
   NADPH + H+ + 12-methyl-3-oxo-tetra-decanoyl-ACP -> NADP + 12-methyl-3-hydroxy-tetra-decanoyl-ACP  (cytosol)

123. 12-methyl-3-hydroxy-tetra-decanoyl-ACP hydro-lyase (rxn05377_c), EC 4.2.1.0
   12-methyl-3-hydroxy-tetra-decanoyl-ACP -> H2O + 12-methyl-trans-tetra-dec-2-enoyl-ACP  (cytosol)

124. 12-methyl-trans-tetra-dec-2-enoyl-ACP:NAD+ oxidoreductase (A-specific) (rxn05437_c), EC 1.3.1.0
   NADH + H+ + 12-methyl-trans-tetra-dec-2-enoyl-ACP -> NAD + 12-methyl-tetra-decanoyl-ACP  (cytosol)
   Genes: 1613_._168_._peg_._1457

125. 12-methyl-tetra-decanoyl-ACP:malonyl-[acyl-carrier-protein] C-acyltransferase (decarboxylating) (rxn05379_c), EC 2.3.1.0
   Malonyl-acyl-carrierprotein- + 12-methyl-tetra-decanoyl-ACP -> CO2 + ACP + 14-methyl-3-oxo-hexa-decanoyl-ACP  (cytosol)
   Genes: 1613_._168_._peg_._1447 and 1613_._168_._peg_._1451

126. 14-methyl-3-oxo-hexa-decanoyl-ACP:NADP+ oxidoreductase (rxn05380_c), EC 1.1.1.0
   NADPH + H+ + 14-methyl-3-oxo-hexa-decanoyl-ACP -> NADP + 14-methyl-3-hydroxy-hexa-decanoyl-ACP  (cytosol)

127. 14-methyl-3-hydroxy-hexa-decanoyl-ACP hydro-lyase (rxn05381_c), EC 4.2.1.0
   14-methyl-3-hydroxy-hexa-decanoyl-ACP -> H2O + 14-methyl-trans-hexa-dec-2-enoyl-ACP  (cytosol)

128. 14-methyl-trans-hexa-dec-2-enoyl-ACP:NAD+ oxidoreductase (A-specific) (rxn05438_c), EC 1.3.1.0
   NADH + H+ + 14-methyl-trans-hexa-dec-2-enoyl-ACP -> NAD + 14-methyl-hexa-decanoyl-ACP  (cytosol)
   Genes: 1613_._168_._peg_._1457

129. DNA replication (rxn13783_c)
   -> DNA replication  (cytosol)
   Genes: (1613_._168_._peg_._441 or 1613_._168_._peg_._951) and 1613_._168_._peg_._1075 and 1613_._168_._peg_._1077 and 1613_._168_._peg_._1078 and 1613_._168_._peg_._1081 and 1613_._168_._peg_._1082 and 1613_._168_._peg_._1201 and 1613_._168_._peg_._2005 and 1613_._168_._peg_._2020 and 1613_._168_._peg_._22 and 1613_._168_._peg_._27 and 1613_._168_._peg_._28 and 1613_._168_._peg_._37 and 1613_._168_._peg_._435 and 1613_._168_._peg_._54 and 1613_._168_._peg_._58 and 1613_._168_._peg_._59 and 1613_._168_._peg_._684 and 1613_._168_._peg_._818

130. ATP:guanidinoethyyl-methyl-phosphate phosphotransferase (rxn03046_c), EC 2.7.3.7
   ATP + Guanidinoethyl methyl phosphate <-> ADP + H+ + N'-Phosphoguanidinoethyl methyl phosphate  (cytosol)
   Genes: 1613_._168_._peg_._446

131. ATP:D-ribose-5-phosphate 1-phosphotransferase (rxn00771_c), EC 2.7.1.18
   ATP + H+ + ribose-5-phosphate <-> ADP + Ribose 1,5-bisphosphate  (cytosol)
   Genes: 1613_._168_._peg_._1663

132. isopentadecanoyl-lipoteichoic acid synthesis (n=24), linked, glucose substituted (rxn10304_c), EC 2.4.1.52
   24 UDP-glucose + Isopentadecanoyllipoteichoic acid (n=24), linked, unsubstituted <-> 24 UDP + Isopentadecanoyllipoteichoic acid (n=24), linked, glucose substituted  (cytosol)
   Genes: 1613_._168_._peg_._1070 or 1613_._168_._peg_._1071

133. rxn03463 (rxn03463_c), EC 2.4.99.8
   CMP-N-acetylneuraminate + GT1a <-> CMP + H+ + GQ1  (cytosol)
   Genes: 1613_._168_._peg_._1997

134. Lactose galactohydrolase (rxn00816_c), EC 3.2.1.108, 3.2.1.23
   H2O + LACT <-> D-Glucose + Galactose  (cytosol)
   Genes: (1613_._168_._peg_._1515 or 1613_._168_._peg_._600) or (1613_._168_._peg_._1514 or 1613_._168_._peg_._599)

135. D-glucose aldose-ketose-isomerase (rxn00223_c), EC 5.3.1.5
   D-Glucose <-> D-Fructose  (cytosol)
   Genes: 1613_._168_._peg_._1555 or 1613_._168_._peg_._2040 or 1613_._168_._peg_._2077 or 1613_._168_._peg_._419 or 1613_._168_._peg_._823

136. ATP:D-fructose 6-phosphotransferase (rxn00547_c), EC 2.7.1.1, 2.7.1.4
   ATP + D-Fructose <-> ADP + H+ + D-fructose-6-phosphate  (cytosol)
   Genes: 1613_._168_._peg_._824

137. ITP:D-fructose-6-phosphate 1-phosphotransferase (rxn00557_c), EC 2.7.1.11
   ITP + D-fructose-6-phosphate <-> H+ + IDP + D-fructose-1,6-bisphosphate  (cytosol)
   Genes: 1613_._168_._peg_._1330 or 1613_._168_._peg_._717

138. UTP:D-fructose-6-phosphate 1-phosphotransferase (rxn00556_c), EC 2.7.1.11
   UTP + D-fructose-6-phosphate <-> UDP + H+ + D-fructose-1,6-bisphosphate  (cytosol)
   Genes: 1613_._168_._peg_._1330 or 1613_._168_._peg_._717

139. ADP:D-fructose-6-phosphate 1-phosphotransferase (rxn04043_c), EC 2.7.1.146
   ADP + D-fructose-6-phosphate <-> AMP + 2 H+ + D-fructose-1,6-bisphosphate  (cytosol)
   Genes: 1613_._168_._peg_._1983 or 1613_._168_._peg_._2043 or 1613_._168_._peg_._570